A KEGG organism pathway
Organism: Streptococcus salivarius NCTC 8618 (Prokaryotes > Bacteria > Bacilli > Streptococcus)
Derived from the reference map by orthology, which does not show that the pathway is active here.

## Reaction sequence 1
1. Dimethylallyl diphosphate + Isopentenyl diphosphate => Geranyl diphosphate. Dimethylallyl diphosphate + Isopentenyl diphosphate <=> Diphosphate + Geranyl diphosphate (R01658, EC 2.5.1.1). Catalysed by geranylgeranyl diphosphate synthase, type II: SSAL8618_04630.
2. Geranyl diphosphate + Isopentenyl diphosphate => trans,trans-Farnesyl diphosphate. Geranyl diphosphate + Isopentenyl diphosphate <=> Diphosphate + trans,trans-Farnesyl diphosphate (R02003, EC 2.5.1.10). Catalysed by geranylgeranyl diphosphate synthase, type II: SSAL8618_04630.
3. trans,trans-Farnesyl diphosphate + Isopentenyl diphosphate => Geranylgeranyl diphosphate. trans,trans-Farnesyl diphosphate + Isopentenyl diphosphate <=> Diphosphate + Geranylgeranyl diphosphate (R02061, EC 2.5.1.29). Catalysed by geranylgeranyl diphosphate synthase, type II: SSAL8618_04630.

## Reaction sequence 2 (genes listed for only part of it)
1. Acetyl-CoA <=> Acetoacetyl-CoA. Reaction R00238. No gene is listed for this step.
2. Acetoacetyl-CoA + Acetyl-CoA => (S)-3-Hydroxy-3-methylglutaryl-CoA. (S)-3-Hydroxy-3-methylglutaryl-CoA + CoA <=> Acetyl-CoA + H2O + Acetoacetyl-CoA (R01978, EC 2.3.3.10). Catalysed by hydroxymethylglutaryl-CoA synthase: SSAL8618_03040.
3. (S)-3-Hydroxy-3-methylglutaryl-CoA => (R)-Mevalonate. Reaction R02082. No gene is listed for this step.
4. (R)-Mevalonate => (R)-5-Phosphomevalonate. ATP + (R)-Mevalonate <=> ADP + (R)-5-Phosphomevalonate (R02245, EC 2.7.1.36). Catalysed by mevalonate kinase: SSAL8618_02940.
5. (R)-5-Phosphomevalonate => (R)-5-Diphosphomevalonate. ATP + (R)-5-Phosphomevalonate <=> ADP + (R)-5-Diphosphomevalonate (R03245, EC 2.7.4.2). Catalysed by phosphomevalonate kinase: SSAL8618_02950.
6. (R)-5-Diphosphomevalonate => Isopentenyl diphosphate. ATP + (R)-5-Diphosphomevalonate <=> ADP + Orthophosphate + Isopentenyl diphosphate + CO2 (R01121, EC 4.1.1.33). Catalysed by diphosphomevalonate decarboxylase: SSAL8618_02945.
7. Isopentenyl diphosphate <=> Dimethylallyl diphosphate (R01123, EC 5.3.3.2). Catalysed by isopentenyl-diphosphate Delta-isomerase: SSAL8618_02955.

## Further reactions
- (S)-3-Hydroxy-3-methylglutaryl-CoA <=> (R)-Mevalonate. (R)-Mevalonate + CoA + 2 NAD+ <=> (S)-3-Hydroxy-3-methylglutaryl-CoA + 2 NADH + 2 H+ (R02081, EC 1.1.1.88). Catalysed by hydroxymethylglutaryl-CoA reductase: SSAL8618_03035.
- trans,trans-Farnesyl diphosphate => di-trans,poly-cis-Undecaprenyl diphosphate. trans,trans-Farnesyl diphosphate + 8 Isopentenyl diphosphate <=> di-trans,poly-cis-Undecaprenyl diphosphate + 8 Diphosphate (R06447, EC 2.5.1.31). Catalysed by undecaprenyl diphosphate synthase: SSAL8618_01350.

Name of this pathway: Terpenoid backbone biosynthesis - Streptococcus salivarius NCTC 8618
KEGG pathway strs00900
Class: Metabolism > Metabolism of terpenoids and polyketides

Terpenoids, also known as isoprenoids, are a large class of natural products consisting of isoprene (C5) units. There are two biosynthetic pathways, the mevalonate pathway and the non-mevalonate pathway or the MEP/DOXP pathway, for the terpenoid building blocks: isopentenyl diphosphate (IPP) and dimethylallyl diphosphate (DMAPP). The action of prenyltransferases then generates higher-order building blocks: geranyl diphosphate (GPP), farsenyl diphosphate (FPP), and geranylgeranyl diphosphate (GGPP), which are the precursors of monoterpenoids (C10), sesquiterpenoids (C15), and diterpenoids (C20), respectively. Condensation of these building blocks gives rise to the precursors of sterols (C30) and carotenoids (C40). The MEP/DOXP pathway is absent in higher animals and fungi, but in green plants the MEP/DOXP and mevalonate pathways co-exist in separate cellular compartments. The MEP/DOXP pathway, operating in the plastids, is responsible for the formation of essential oil monoterpenes and linalyl acetate, some sesquiterpenes, diterpenes, and carotenoids and phytol. The mevalonate pathway, operating in the cytosol, gives rise to triterpenes, sterols, and most sesquiterpenes.

## Modules complete in this genome
- C10-C20 isoprenoid biosynthesis, bacteria (M00364)
